One subsystem of Path2Models BMID000000141744, a genome-scale metabolic model of Desulfarculus baarsii (strain ATCC 33931 / DSM 2075 / VKM B-1802 / 2st14): 2 reactions and 1 gene.
The model assigns no subsystems; reactions are grouped by the KEGG pathway of their KEGG reaction, so a group may be only a fragment of its pathway. Arrows are two-way because the pipeline did not curate directions.

1. 1-hydroxymethylnaphthalene:NAD+ oxidoreductase, EC 1.1.1.1
   H(+) + NADH(2-) + 1-naphthaldehyde <=> (1-naphthyl)methanol + NAD(+)  (intracellular)
   Genes: Deba_0709

2. (2-naphthyl)methanol:NAD+ oxidoreductase, EC 1.1.1.1, 1.1.1.90
   H(+) + NADH(2-) + 2-naphthaldehyde <=> (2-naphthyl)methanol + NAD(+)  (intracellular)
   Genes: Deba_0709

Subsystem: Naphthalene degradation